One subsystem of Gut microbiome atlas model msp_0745, a genome-scale metabolic model of Lachnospiraceae bacterium UBA7096 (metagenomic species pangenome msp_0745): 7 reactions.
The model file names no subsystems; reactions are grouped by the subsystem or pathway that their identifiers have in BiGG, VMH, KEGG or MetaCyc, so a group may be only a fragment of its pathway.

- H+ + Oxalosuccinate → CO2 + 2-Oxoglutarate in the cytosol. Oxalosuccinate:NADP+ oxidoreductase (decarboxylating) (EC 1.1.1.42), no gene assigned.
- ATP + Pyruvate + H2CO3 ⇌ ADP + Phosphate + Oxaloacetate + H+ in the cytosol. Pyruvate:carbon-dioxide ligase (ADP-forming) (EC 6.4.1.1), no gene assigned.
- H2O + Acetyl-CoA + Oxaloacetate → CoA + H+ + Citrate in the cytosol. Citrate oxaloacetate-lyase ((pro-3S)-CH2COO- -> acetyl-CoA) (EC 2.3.3.1, 2.3.3.3, 4.1.3.7), no gene assigned.
- Citrate ⇌ H2O + cis-Aconitate in the cytosol. citrate hydro-lyase (EC 4.2.1.3, 4.2.1.4), no gene assigned.
- Isocitrate ⇌ H2O + cis-Aconitate in the cytosol. isocitrate hydro-lyase (EC 4.2.1.3), no gene assigned.
- L-Malate ⇌ H2O + Fumarate in the cytosol. (S)-Malate hydro-lyase (EC 4.2.1.2), no gene assigned.
- NADPH + H+ + Oxalosuccinate → NADP + Isocitrate in the cytosol. Isocitrate:NADP+ oxidoreductase (decarboxylating) (EC 1.1.1.42), no gene assigned.

Subsystem: Citrate cycle (TCA cycle)